universe_draft (cdanielmachado/carveme): Starch and sucrose metabolism
Organism: an organism or community that the file does not name
50 reactions.
The model file names no subsystems; reactions are grouped by the subsystem or pathway that their identifiers have in BiGG, VMH, KEGG or MetaCyc, so a group may be only a fragment of its pathway.

- H2O + 1 3 beta D Glucan ⇌ D-Glucose in the cytosol. Endo 1 3 beta glucan glucohydrase, no gene assigned.
- H2O + Cellobiose ⇌ 2 D-Glucose in the cytosol. Beta-glucosidase (EC 3.2.1.74), no gene assigned.
- ATP + H2O + Cellobiose ⇌ ADP + D-Glucose 6-phosphate + D-Glucose + H+ in the cytosol. Beta-glucoside kinase, no gene assigned.
- H2O + Alpha,alpha'-Trehalose 6-phosphate ⇌ D-Fructose + D-Glucose 6-phosphate in the cytosol. Beta-fructofuranosidase, no gene assigned.
- H2O + Maltotetraose ⇌ D-Fructose + Maltotriose in the cytosol. RE0915, no gene assigned.
- H2O + Maltopentaose ⇌ D-Fructose + Maltotetraose in the cytosol. RE0926, no gene assigned.
- H2O + Maltohexaose ⇌ D-Fructose + Maltopentaose in the cytosol. RE0935, no gene assigned.
- H2O + Maltoheptaose ⇌ D-Fructose + Maltohexaose in the cytosol. RE0944, no gene assigned.
- H2O + Maltodecaose ⇌ D-Fructose + Maltononaose in the cytosol. RE0958, no gene assigned.
- H2O + Maltose 6'-phosphate ⇌ D-Glucose 6-phosphate + D-Glucose in the cytosol. Maltose 6  phosphate glucosidase (EC 3.2.1.122), no gene assigned.
- H2O + Dxtrn c ⇌ D-Glucose + Glygn3 c in the cytosol. Glycogen debranching enzyme, no gene assigned.
- 7 H2O + Glygn3 c ⇌ 7 D-Glucose + Tyr ggn c in the cytosol. Glycogen phosphorylase (amyls -> glc-D), no gene assigned.
- 8 UDPglucose + Tyr ggn c ⇌ 8 H+ + 8 UDP + Ggn c in the cytosol. Glycogenin self-glucosylation, no gene assigned.
- 3 UDPglucose + Ggn c ⇌ 3 H+ + 3 UDP + Glygn1 c in the cytosol. Glycogen synthase (ggn -> glygn1), no gene assigned.
- Glygn1 c ⇌ Glygn2 c in the cytosol. 1,4-alpha-glucan branching enzyme (glygn1 -> glygn2), no gene assigned.
- 3 Phosphate + Glygn2 c ⇌ 3 D-Glucose 1-phosphate + Dxtrn c in the cytosol. Glycogen phosphorylase (glygn2 -> dxtrn), no gene assigned.
- 3-Phospho-D-glyceroyl phosphate + D-Glucose 1-phosphate ⇌ 3-Phospho-D-glycerate + H+ + D Glucose 1 6 bisphosphate in the cytosol. Glucose-1,6-bisphosphate synthase, no gene assigned.
- 7 Phosphate + Glygn3 c ⇌ 7 D-Glucose 1-phosphate + Tyr ggn c in the cytosol. Glycogen phosphorylase (amyls -> glc-D), no gene assigned.
- H2O + UDPglucose ⇌ D-Glucose 1-phosphate + 2 H+ + UMP in the cytosol. UDP-glucose glucophosphohydrolase (EC 3.6.1.9), no gene assigned.
- H2O + Maltose ⇌ 2 D-Glucose in the cytosol. Alpha glucosidase (EC 3.2.1.20), no gene assigned.
- Maltose + Phosphate ⇌ D-Glucose + Beta D Glucose 1 phosphate in the cytosol. Maltose phosphorylase (EC 2.4.1.8), no gene assigned.
- H2O + 1 3 beta D Glucan ⇌ D-Glucose in the extracellular space. Exo 1 3 beta glucan glucohydrase, no gene assigned.
- 8 H2O + Strch1 e ⇌ 8 D-Glucose + Strch2 e in the extracellular space. Alpha-amylase, extracellular (strch1 -> strch2), no gene assigned.
- 8 H2O + Glygn2 c ⇌ 8 D-Glucose + Glygn4 e in the extracellular space. Alpha-amylase, extracellular (glygn2 -> glygn4), no gene assigned.
- H2O + Maltose ⇌ 2 D-Glucose in the extracellular space. Alpha-glucosidase, extracellular (EC 3.2.1.20), no gene assigned.
- H2O + Maltotriose ⇌ D-Glucose + Maltose in the extracellular space. Maltodextrin glucosidase (maltotriose), extracellular (EC 3.2.1.20), no gene assigned.
- H2O + Glygn4 e ⇌ D-Glucose + Glygn5 e in the extracellular space. Oligo-1,6-glucosidase (glygn4 -> glygn5), extracellular, no gene assigned.
- H2O + Strch2 e ⇌ D-Glucose + Maltose in the extracellular space. Oligo-1,6-glucosidase (strch2 ->strch3), extracellular, no gene assigned.
- H2O + Maltotetraose ⇌ D-Glucose + Maltotriose in the extracellular space. RE0915, no gene assigned.
- H2O + Maltopentaose ⇌ D-Glucose + Maltotetraose in the extracellular space. RE0926 (EC 3.2.1.20, 3.2.1.74), no gene assigned.
- H2O + Maltohexaose ⇌ D-Glucose + Maltopentaose in the extracellular space. RE0935 (EC 3.2.1.20), no gene assigned.
- H2O + Maltoheptaose ⇌ D-Glucose + Maltohexaose in the extracellular space. RE0944 (EC 3.2.1.20), no gene assigned.
- H2O + Maltodecaose ⇌ D-Glucose + Maltononaose in the extracellular space. RE0958, no gene assigned.
- H2O + Trehalose ⇌ 2 D-Glucose in the extracellular space. Alpha,alpha-trehalase (EC 3.2.1.28), no gene assigned.
- H2O + Glygn5 e ⇌ Maltose + Tyr ggn c in the extracellular space. Glucoamylase, extracellular (glygn5 -> malt), no gene assigned.
- H2O + Trehalose ⇌ 2 Alpha-D-glucose in the cytosol. Alpha,alpha-trehalase (glc-A) (EC 3.2.1.28), no gene assigned.
- H2O + Sucrose ⇌ Beta-D-fructose + Alpha-D-glucose in the cytosol. Sucrose alpha-glucohydrolase (EC 3.2.1.48), no gene assigned.
- ATP + Beta-D-fructose ⇌ ADP + H+ + Beta-D-Fructose 6-phosphate in the cytosol. ATP:D-fructose 6-phosphotransferase (EC 2.7.1.4), no gene assigned.
- UDPglucose + Beta-D-Fructose 6-phosphate ⇌ H+ + Sucrose 6-phosphate + UDP in the cytosol. UDP-glucose:D-fructose-6-phosphate 2-alpha-D-glucosyltransferase (EC 2.4.1.14), no gene assigned.
- H2O + Sucrose 6-phosphate ⇌ Beta-D-fructose + Alpha-D-glucose 6 phosphate in the cytosol. Beta-fructofuranosidase (EC 3.2.1.26), no gene assigned.
- UDPglucose + Alpha-D-glucose 6 phosphate ⇌ H+ + Alpha,alpha'-Trehalose 6-phosphate + UDP in the cytosol. UDPglucose:D-glucose-6-phosphate 1-alpha-D-glucosyltransferase (EC 2.4.1.15), no gene assigned.
- H2O + Trehalose ⇌ 2 D-Glucose in the cytosol. Alpha,alpha-trehalase (glc-B) (EC 3.2.1.28), no gene assigned.
- ATP + Beta-D-fructose ⇌ ADP + Beta-D-Fructose 6-phosphate + H+ in the chloroplast. ATP:D-fructose 6-phosphotransferase, chloroplast (EC 2.7.1.4), no gene assigned.
- ADPglucose + Glycerol 3-phosphate ⇌ ADP + H+ + 2-(beta-D-Glucosyl)-sn-glycerol 3-phosphate in the cytosol. Glucosylglycerol-phosphate synthase (EC 2.4.1.213), no gene assigned.
- H2O + 2-(beta-D-Glucosyl)-sn-glycerol 3-phosphate ⇌ Phosphate + 2-(beta-D-Glucosyl)-sn-glycerol in the cytosol. Glucosylglycerol 3-phosphatase (EC 3.1.3.69), no gene assigned.
- H2O + Maltotriose ⇌ D-Glucose + Maltose in the lysosome. Maltodextrin glucosidase (maltotriose), lysosome (EC 3.2.1.20), no gene assigned.
- H2O + Maltose ⇌ 2 D-Glucose in the lysosome. Alpha-glucosidase, lysosomal (EC 3.2.1.20), no gene assigned.
- H2O + UDPglucose ⇌ D-Glucose 1-phosphate + 2 H+ + UMP in the extracellular space. UDPglucose pyrophosphohydrolase Pyrimidine metabolism / Starch and sucrose metabolism EC:3.6.1.45 (EC 3.6.1.8, 3.6.1.9), no gene assigned.
- Alpha-D-glucose 6 phosphate + UDPglucose ⇌ H+ + UDP + Alpha,alpha'-Trehalose 6-phosphate in the nucleus. UDPglucose:D-glucose-6-phosphate 1-alpha-D-glucosyltransferase, nucleus (EC 2.4.1.15), no gene assigned.
- UDP-D-glucuronate ⇌ UDPgalacturonate in the cytosol. UDP-glucuronate 4-epimerase (EC 5.1.3.6), no gene assigned.